Cardiolipin Biosynthesis CL(i-12:0/i-12:0/18:2(9Z,11Z)/i-24:0) (SMP0051079, PW051987)

Organism: Homo sapiens
Category: Disease

Description
Cardiolipin (CL) is an important component of the inner mitochondrial membrane where it constitutes about 20% of the total lipid composition. It is essential for the optimal function of numerous enzymes that are involved in mitochondrial energy metabolism. (Wikipedia) Cardiolipin biosynthesis occurs mainly in the mitochondria, but there also exists an alternative synthesis route for CDP-diacylglycerol that takes place in the endoplasmic reticulum. This second route may supplement this pathway. All membrane-localized enzymes are coloured dark green in the image. First, dihydroxyacetone phosphate (or glycerone phosphate) from glycolysis is used by the cytosolic enzyme glycerol-3-phosphate dehydrogenase [NAD(+)] to synthesize sn-glycerol 3-phosphate. Second, the mitochondrial outer membrane enzyme glycerol-3-phosphate acyltransferase esterifies an acyl-group to the sn-1 position of sn-glycerol 3-phosphate to form 1-acyl-sn-glycerol 3-phosphate (lysophosphatidic acid or LPA). Third, the enzyme 1-acyl-sn-glycerol-3-phosphate acyltransferase converts LPA into phosphatidic acid (PA or 1,2-diacyl-sn-glycerol 3-phosphate) by esterifying an acyl-group to the sn-2 position of the glycerol backbone. PA is then transferred to the inner mitochondrial membrane to continue cardiolipin synthesis. Fourth, magnesium-dependent phosphatidate cytidylyltransferase catalyzes the conversion of PA into CDP-diacylglycerol. Fifth, CDP-diacylglycerol--glycerol-3-phosphate 3-phosphatidyltransferase synthesizes phosphatidylglycerophosphate (PGP). Sixth, phosphatidylglycerophosphatase and protein-tyrosine phosphatase dephosphorylates PGP to form phosphatidylglycerol (PG). Last, cardiolipin synthase catalyzes the synthesis of cardiolipin by transferring a phosphatidyl group from a second CDP-diacylglycerol to PG. It requires a divalent metal cation cofactor. Newly synthesized cardiolipins undergo remodeling, a process carried out by the enzyme tafazzin. A mutated tafazzin gene disrupts this post-synthetic remodeling and causes Barth syndrome (BTHS), an X-linked human disease (PMID: 16973164). BTHS patients seem to lack acyl specificity and consequently, many potential cardiolipin species can exist (PMID: 16226238).

Reactions
1. NADH + Dihydroxyacetone phosphate + Hydrogen Ion => NAD + Glycerol 3-phosphate; catalyst: Glycerol-3-phosphate dehydrogenase [NAD(+)], cytoplasmic (GPD1)
2. Isododecanoyl-CoA + Glycerol 3-phosphate => Coenzyme A + LPA(i-12:0/0:0); catalyst: Glycerol-3-phosphate acyltransferase 1, mitochondrial (GPAM)
3. LPA(i-12:0/0:0) + Isododecanoyl-CoA => Coenzyme A + PA(i-12:0/i-12:0); catalyst: 1-acyl-sn-glycerol-3-phosphate acyltransferase epsilon (AGPAT5)
4. PA(i-12:0/i-12:0) + Cytidine triphosphate => Pyrophosphate + CDP-DG(i-12:0/i-12:0); catalyst: Phosphatidate cytidylyltransferase 2 (CDS2); EC 2.7.7.41
5. CDP-DG(i-12:0/i-12:0) + Glycerol 3-phosphate => Cytidine monophosphate + PGP(i-12:0/i-12:0); catalyst: CDP-diacylglycerol--glycerol-3-phosphate 3-phosphatidyltransferase, mitochondrial (PGS1); EC 2.7.8.5
6. Water + PGP(i-12:0/i-12:0) => PG(i-12:0/i-12:0) + Phosphate; catalyst: Phosphatidylglycerophosphatase and protein-tyrosine phosphatase 1 (PTPMT1)
7. PG(i-12:0/i-12:0) + CDP-DG(18:2(9Z,11Z)/i-24:0) => Cytidine monophosphate + CL(i-12:0/i-12:0/18:2(9Z,11Z)/i-24:0); catalyst: Cardiolipin synthase (CRLS1)

Linked pathways
Glycolysis via Dihydroxyacetone phosphate

Proteins
Phosphatidate cytidylyltransferase 2 (CDS2, O95674); Cardiolipin synthase (CRLS1, Q9UJA2); CDP-diacylglycerol--glycerol-3-phosphate 3-phosphatidyltransferase, mitochondrial (PGS1, Q32NB8); Glycerol-3-phosphate acyltransferase 1, mitochondrial (GPAM, Q9HCL2); Glycerol-3-phosphate dehydrogenase [NAD(+)], cytoplasmic (GPD1, P21695); Phosphatidylglycerophosphatase and protein-tyrosine phosphatase 1 (PTPMT1, Q8WUK0); 1-acyl-sn-glycerol-3-phosphate acyltransferase epsilon (AGPAT5, Q9NUQ2)

Metabolites
CDP-DG(18:2(9Z,11Z)/i-24:0); CDP-DG(i-12:0/i-12:0); CL(i-12:0/i-12:0/18:2(9Z,11Z)/i-24:0); Coenzyme A; Cytidine monophosphate; Cytidine triphosphate; Dihydroxyacetone phosphate; Glycerol 3-phosphate; Hydrogen Ion; Isododecanoyl-CoA; LPA(i-12:0/0:0); NAD; NADH; PA(i-12:0/i-12:0); PG(i-12:0/i-12:0); PGP(i-12:0/i-12:0); Phosphate; Pyrophosphate; Water

References
PMID 16678169, PMID 21173190, PMID 22409430, PMID 18238778, PMID 16460752, PMID 24549054, PMID 7772607, PMID 14702039, PMID 17974005